Fatty acid biosynthesis (even-chain) in Homo sapiens
Subsystem of ecModel (SysBioChalmers/EnzymeConstrained_humanModels), a genome-scale metabolic model of Homo sapiens. It holds 47 reactions and 5 genes.

1. (arm)
   acetyl-[ACP] + malonyl-[ACP] → pmet_HMR_2152  (cytosol)
   Genes: OXSM or FASN

2. (No1)
   pmet_HMR_2152 [cytosol] + 5.0413e-07 prot_Q9NWU1 [extracellular] → [ACP] [cytosol] + acetoacetyl-[ACP] [cytosol] + CO2 [cytosol]
   Genes: OXSM

3. (No1)
   acetoacetyl-[ACP] [cytosol] + H+ [cytosol] + NADPH [cytosol] + 8.0585e-07 prot_P49327 [extracellular] → (R)-3-hydroxybutanoyl-[ACP] [cytosol] + NADP+ [cytosol]
   Genes: FASN

4. (No1)
   (R)-3-hydroxybutanoyl-[ACP] [cytosol] + 6.6138e-11 prot_P49327 [extracellular] → but-2-enoyl-[ACP] [cytosol] + H2O [cytosol]
   Genes: FASN

5. (arm)
   but-2-enoyl-[ACP] + H+ + NADPH → pmet_HMR_2155  (cytosol)
   Genes: PECR or MECR or FASN

6. (No1)
   8.7627e-05 prot_Q9BY49 [extracellular] + pmet_HMR_2155 [cytosol] → butyryl-[ACP] [cytosol] + NADP+ [cytosol]
   Genes: PECR

7. (arm)
   butyryl-[ACP] + malonyl-[ACP] → pmet_HMR_2156  (cytosol)
   Genes: OXSM or FASN

8. (No1)
   5.0413e-07 prot_Q9NWU1 [extracellular] + pmet_HMR_2156 [cytosol] → [ACP] [cytosol] + 3-oxohexanoyl-[ACP] [cytosol] + CO2 [cytosol]
   Genes: OXSM

9. (No1)
   3-oxohexanoyl-[ACP] [cytosol] + H+ [cytosol] + NADPH [cytosol] + 8.0585e-07 prot_P49327 [extracellular] → D-3-hydroxyhexanoyl-[ACP] [cytosol] + NADP+ [cytosol]
   Genes: FASN

10. (No1)
   D-3-hydroxyhexanoyl-[ACP] [cytosol] + 6.6138e-11 prot_P49327 [extracellular] → (2E)-hexenoyl-[ACP] [cytosol] + H2O [cytosol]
   Genes: FASN

11. (No1)
   (2E)-hexenoyl-[ACP] [cytosol] + H+ [cytosol] + NADPH [cytosol] + 8.0585e-07 prot_P49327 [extracellular] → hexanoyl-[ACP] [cytosol] + NADP+ [cytosol]
   Genes: FASN

12. (arm)
   hexanoyl-[ACP] + malonyl-[ACP] → pmet_HMR_2160  (cytosol)
   Genes: OXSM or FASN

13. (No1)
   5.0413e-07 prot_Q9NWU1 [extracellular] + pmet_HMR_2160 [cytosol] → [ACP] [cytosol] + 3-oxooctanoyl-[ACP] [cytosol] + CO2 [cytosol]
   Genes: OXSM

14. (No1)
   3-oxooctanoyl-[ACP] [cytosol] + H+ [cytosol] + NADPH [cytosol] + 8.0585e-07 prot_P49327 [extracellular] → (R)-3-hydroxyoctanoyl-[ACP] [cytosol] + NADP+ [cytosol]
   Genes: FASN

15. (No1)
   (R)-3-hydroxyoctanoyl-[ACP] [cytosol] + 6.6138e-11 prot_P49327 [extracellular] → (2E)-octenoyl-[ACP] [cytosol] + H2O [cytosol]
   Genes: FASN

16. (No1)
   (2E)-octenoyl-[ACP] [cytosol] + H+ [cytosol] + NADPH [cytosol] + 8.0585e-07 prot_P49327 [extracellular] → NADP+ [cytosol] + octanoyl-[ACP] [cytosol]
   Genes: FASN

17. (arm)
   malonyl-[ACP] + octanoyl-[ACP] → pmet_HMR_2164  (cytosol)
   Genes: OXSM or FASN

18. (No1)
   5.0413e-07 prot_Q9NWU1 [extracellular] + pmet_HMR_2164 [cytosol] → [ACP] [cytosol] + 3-oxodecanoyl-[ACP] [cytosol] + CO2 [cytosol]
   Genes: OXSM

19. (No1)
   3-oxodecanoyl-[ACP] [cytosol] + H+ [cytosol] + NADPH [cytosol] + 8.0585e-07 prot_P49327 [extracellular] → (R)-3-hydroxydecanoyl-[ACP] [cytosol] + NADP+ [cytosol]
   Genes: FASN

20. (No1)
   (R)-3-hydroxydecanoyl-[ACP] [cytosol] + 6.6138e-11 prot_P49327 [extracellular] → (2E)-decenoyl-[ACP] [cytosol] + H2O [cytosol]
   Genes: FASN

21. (No1)
   (2E)-decenoyl-[ACP] [cytosol] + H+ [cytosol] + NADPH [cytosol] + 8.0585e-07 prot_P49327 [extracellular] → decanoyl-[ACP] [cytosol] + NADP+ [cytosol]
   Genes: FASN

22. (arm)
   decanoyl-[ACP] + malonyl-[ACP] → pmet_HMR_2168  (cytosol)
   Genes: OXSM or FASN

23. (No1)
   5.0413e-07 prot_Q9NWU1 [extracellular] + pmet_HMR_2168 [cytosol] → [ACP] [cytosol] + 3-oxododecanoyl-[ACP] [cytosol] + CO2 [cytosol]
   Genes: OXSM

24. (No1)
   3-oxododecanoyl-[ACP] [cytosol] + H+ [cytosol] + NADPH [cytosol] + 8.0585e-07 prot_P49327 [extracellular] → D-3-hydroxydodecanoyl-[ACP] [cytosol] + NADP+ [cytosol]
   Genes: FASN

25. (No1)
   D-3-hydroxydodecanoyl-[ACP] [cytosol] + 6.6138e-11 prot_P49327 [extracellular] → (2E)-dodecenoyl-[ACP] [cytosol] + H2O [cytosol]
   Genes: FASN

26. (No1)
   (2E)-dodecenoyl-[ACP] [cytosol] + H+ [cytosol] + NADPH [cytosol] + 8.0585e-07 prot_P49327 [extracellular] → dodecanoyl-[ACP] [cytosol] + NADP+ [cytosol]
   Genes: FASN

27. (arm)
   dodecanoyl-[ACP] + malonyl-[ACP] → pmet_HMR_2173  (cytosol)
   Genes: OXSM or FASN

28. (No1)
   5.0413e-07 prot_Q9NWU1 [extracellular] + pmet_HMR_2173 [cytosol] → [ACP] [cytosol] + 3-oxotetradecanoyl-[ACP] [cytosol] + CO2 [cytosol]
   Genes: OXSM

29. (No1)
   3-oxotetradecanoyl-[ACP] [cytosol] + H+ [cytosol] + NADPH [cytosol] + 8.0585e-07 prot_P49327 [extracellular] → HMA [cytosol] + NADP+ [cytosol]
   Genes: FASN

30. (No1)
   HMA [cytosol] + 6.6138e-11 prot_P49327 [extracellular] → (2E)-tetradecenoyl-[ACP] [cytosol] + H2O [cytosol]
   Genes: FASN

31. (No1)
   (2E)-tetradecenoyl-[ACP] [cytosol] + H+ [cytosol] + NADPH [cytosol] + 8.0585e-07 prot_P49327 [extracellular] → NADP+ [cytosol] + tetradecanoyl-[ACP] [cytosol]
   Genes: FASN

32. (arm)
   malonyl-[ACP] + tetradecanoyl-[ACP] → pmet_HMR_2178  (cytosol)
   Genes: OXSM or FASN

33. (No1)
   5.0413e-07 prot_Q9NWU1 [extracellular] + pmet_HMR_2178 [cytosol] → [ACP] [cytosol] + 3-oxohexadecanoyl-[ACP] [cytosol] + CO2 [cytosol]
   Genes: OXSM

34. (No1)
   3-oxohexadecanoyl-[ACP] [cytosol] + H+ [cytosol] + NADPH [cytosol] + 8.0585e-07 prot_P49327 [extracellular] → (R)-3-hydroxypalmitoyl-[ACP] [cytosol] + NADP+ [cytosol]
   Genes: FASN

35. (No1)
   (R)-3-hydroxypalmitoyl-[ACP] [cytosol] + 6.6138e-11 prot_P49327 [extracellular] → (2E)-hexadecenoyl-[ACP] [cytosol] + H2O [cytosol]
   Genes: FASN

36. (No1)
   (2E)-hexadecenoyl-[ACP] [cytosol] + H+ [cytosol] + NADPH [cytosol] + 8.0585e-07 prot_P49327 [extracellular] → hexadecanoyl-[ACP] [cytosol] + NADP+ [cytosol]
   Genes: FASN

37. (No2)
   6.6138e-11 prot_P49327 [extracellular] + pmet_HMR_2178 [cytosol] → [ACP] [cytosol] + 3-oxohexadecanoyl-[ACP] [cytosol] + CO2 [cytosol]
   Genes: FASN

38. (No2)
   6.6138e-11 prot_P49327 [extracellular] + pmet_HMR_2173 [cytosol] → [ACP] [cytosol] + 3-oxotetradecanoyl-[ACP] [cytosol] + CO2 [cytosol]
   Genes: FASN

39. (No2)
   6.6138e-11 prot_P49327 [extracellular] + pmet_HMR_2168 [cytosol] → [ACP] [cytosol] + 3-oxododecanoyl-[ACP] [cytosol] + CO2 [cytosol]
   Genes: FASN

40. (No2)
   6.6138e-11 prot_P49327 [extracellular] + pmet_HMR_2164 [cytosol] → [ACP] [cytosol] + 3-oxodecanoyl-[ACP] [cytosol] + CO2 [cytosol]
   Genes: FASN

41. (No2)
   6.6138e-11 prot_P49327 [extracellular] + pmet_HMR_2160 [cytosol] → [ACP] [cytosol] + 3-oxooctanoyl-[ACP] [cytosol] + CO2 [cytosol]
   Genes: FASN

42. (No2)
   6.6138e-11 prot_P49327 [extracellular] + pmet_HMR_2156 [cytosol] → [ACP] [cytosol] + 3-oxohexanoyl-[ACP] [cytosol] + CO2 [cytosol]
   Genes: FASN

43. (No2)
   0.0016244 prot_Q9BV79 [extracellular] + pmet_HMR_2155 [cytosol] → butyryl-[ACP] [cytosol] + NADP+ [cytosol]
   Genes: MECR

44. (No3)
   8.0585e-07 prot_P49327 [extracellular] + pmet_HMR_2155 [cytosol] → butyryl-[ACP] [cytosol] + NADP+ [cytosol]
   Genes: FASN

45. (No2)
   pmet_HMR_2152 [cytosol] + 6.6138e-11 prot_P49327 [extracellular] → [ACP] [cytosol] + acetoacetyl-[ACP] [cytosol] + CO2 [cytosol]
   Genes: FASN

46. (No1)
   acetyl-CoA [cytosol] + ATP [cytosol] + HCO3- [cytosol] + 2.354e-05 prot_O00763 [extracellular] → ADP [cytosol] + H+ [cytosol] + malonyl-CoA [cytosol] + Pi [cytosol]
   Genes: ACACB

47. (No1)
   acetyl-CoA [mitochondria] + ATP [mitochondria] + HCO3- [mitochondria] + 2.354e-05 prot_O00763 [extracellular] → ADP [mitochondria] + H+ [mitochondria] + malonyl-CoA [mitochondria] + Pi [mitochondria]
   Genes: ACACB

Genes: OXSM, FASN, PECR, MECR, ACACB